Glycerophospholipid metabolism in Escherichia coli (genome 562.29033)
Subsystem of BiGGr 562_29033, a genome-scale metabolic model of Escherichia coli (genome 562.29033). It holds 39 reactions and 11 genes.
The model file names no subsystems; reactions are grouped by the subsystem or pathway that their identifiers have in BiGG, VMH, KEGG or MetaCyc, so a group may be only a fragment of its pathway.

1. Glycerophosphodiester phosphodiesterase (Glycerophosphocholine) (GPDDA1), EC 3.1.4.2, 3.1.4.46
   choline alfoscerate + water → choline + sn-glycerol 3-phosphate(2-) + hydron  (cytosol)
   Genes: IHPHHPKO_04345

2. CDP-diacylglycerol synthetase (n-C16:0) (DASYN160), EC 2.7.7.41
   CTP(4-) + hydron + 1,2-dihexadecanoyl-sn-glycerol-3-phosphate(2-) → CDP-dipalmitoyl-sn-glycerol(2-) + diphosphate(3-)  (cytosol)
   Genes: IHPHHPKO_00935

3. CDP-Diacylglycerol pyrophostatase (n-C16:0) (CDAPPA160), EC 3.6.1.26
   CDP-dipalmitoyl-sn-glycerol(2-) + water → cytidine 5'-monophosphate(2-) + 2 hydron + 1,2-dihexadecanoyl-sn-glycerol-3-phosphate(2-)  (cytosol)
   Genes: IHPHHPKO_00175

4. aldose reductase (acetol) (ALR4x)
   hydroxyacetone + hydron + NADH(2-) → (R)-propane-1,2-diol + NAD(1-)  (cytosol)
   Genes: IHPHHPKO_00202

5. Phosphatidate phosphatase (n-C16:0) (PAPA160), EC 3.1.3.4
   water + 1,2-dihexadecanoyl-sn-glycerol-3-phosphate(2-) → 1,2-dipalmitoyl-sn-glycerol + hydrogenphosphate  (cytosol)
   Genes: IHPHHPKO_02156

6. diacylglycerol kinase (n-C16:0) (DAGK160), EC 2.7.1.107
   1,2-dipalmitoyl-sn-glycerol + ATP(4-) → ADP(3-) + hydron + 1,2-dihexadecanoyl-sn-glycerol-3-phosphate(2-)  (cytosol)
   Genes: IHPHHPKO_00304

7. Glycerophosphodiester phosphodiesterase (Glycerophosphoinositol) (GPDDA5), EC 3.1.4.44
   1-(sn-glycero-3-O-phosphonato)-1D-myo-inositol + water → sn-glycerol 3-phosphate(2-) + hydron + myo-inositol  (cytosol)
   Genes: IHPHHPKO_04345

8. Glycerophosphodiester phosphodiesterase (Glycerophosphocholine) (GPDDA1pp), EC 3.1.4.2, 3.1.4.46
   choline alfoscerate + water → choline + sn-glycerol 3-phosphate(2-) + hydron  (periplasm)
   Genes: IHPHHPKO_03111

9. Glycerophosphodiester phosphodiesterase (Glycerophosphoinositol) (GPDDA5pp), EC 3.1.4.44
   1-(sn-glycero-3-O-phosphonato)-1D-myo-inositol + water → sn-glycerol 3-phosphate(2-) + hydron + myo-inositol  (periplasm)
   Genes: IHPHHPKO_03111

10. Glycerophosphodiester phosphodiesterase (Glycerophosphoserine) (GPDDA3pp), EC 3.1.4.46
   sn-glycero-3-phosphoserine(1-) + water → sn-glycerol 3-phosphate(2-) + hydron + L-serine  (periplasm)
   Genes: IHPHHPKO_03111

11. Glycerophosphodiester phosphodiesterase (Glycerophosphoglycerol) (GPDDA4), EC 3.1.4.46
   sn-glycero-3-phosphoglycerol(1-) + water → sn-glycerol 3-phosphate(2-) + glycerol + hydron  (cytosol)
   Genes: IHPHHPKO_04345

12. Lysophospholipase L2 (2-acylglycerophosphoethanolamine, n-C14:0) (LPLIPAL2E140)
   PE(0:0/14:0) + water → glycerophosphatidylethanolamine + hydron + tetradecanoate  (cytosol)
   Genes: IHPHHPKO_00081

13. Glycerophosphodiester phosphodiesterase (Glycerophosphoethanolamine) (GPDDA2), EC 3.1.4.2, 3.1.4.46
   glycerophosphatidylethanolamine + water → ethanolaminium(1+) + sn-glycerol 3-phosphate(2-) + hydron  (cytosol)
   Genes: IHPHHPKO_04345

14. Phospholipase A1 (phosphatidylethanolamine, n-C16:0) (periplasm) (PLIPA1E160pp), EC 3.1.1.32
   water + 1,2-dihexadecanoyl-sn-glycero-3-phosphoethanolamine zwitterion → 2-hexadecanoyl-sn-glycero-3-phosphoethanolamine zwitterion + hydron + hexadecanoate  (periplasm)
   Genes: IHPHHPKO_00077

15. Lysophospholipase L2 (2-acylglycerophosphoethanolamine, n-C18:0) (LPLIPAL2E180), EC 3.1.1.5
   2-octadecanoyl-sn-glycero-3-phosphoethanolamine + water → glycerophosphatidylethanolamine + hydron + octadecanoate  (cytosol)
   Genes: IHPHHPKO_00081

16. 2-acyl-glycerophospho-ethanolamine acyltransferase (n-C18:0) (2AGPEAT180), EC 2.3.1.40
   2-octadecanoyl-sn-glycero-3-phosphoethanolamine + ATP(4-) + octadecanoate → adenosine 5'-monophosphate(2-) + 1,2-distearoylphosphatidylethanolamine zwitterion + diphosphate(3-)  (cytosol)
   Genes: IHPHHPKO_03744

17. Phospholipase A1 (phosphatidylethanolamine, n-C18:0) (periplasm) (PLIPA1E180pp), EC 3.1.1.32
   water + 1,2-distearoylphosphatidylethanolamine zwitterion → 2-octadecanoyl-sn-glycero-3-phosphoethanolamine + hydron + octadecanoate  (periplasm)
   Genes: IHPHHPKO_00077

18. Phosphatidate phosphatase (periplasmic, n-C14:0) (PAPA140pp)
   water + 1,2-dimyrsitoylphosphatidate(2-) → 1,2 ditetradecanoylglycerol + hydrogenphosphate  (periplasm)
   Genes: IHPHHPKO_02156

19. Phosphatidate phosphatase (periplasmic, n-C16:0) (PAPA160pp), EC 3.1.3.4
   water + 1,2-dihexadecanoyl-sn-glycerol-3-phosphate(2-) → 1,2-dipalmitoyl-sn-glycerol + hydrogenphosphate  (periplasm)
   Genes: IHPHHPKO_02156

20. Glycerophosphodiester phosphodiesterase (Glycerophosphoserine) (GPDDA3), EC 3.1.4.46
   sn-glycero-3-phosphoserine(1-) + water → sn-glycerol 3-phosphate(2-) + hydron + L-serine  (cytosol)
   Genes: IHPHHPKO_04345

21. Lysophospholipase L1 (2-acylglycerophosphoglycerol, n-C18:0) (periplasm) (LPLIPAL1G180pp)
   1-octadecanoyl-sn-glycero-3-phospho-(1'-sn-glycerol)(1-) + water → sn-glycero-3-phosphoglycerol(1-) + hydron + octadecanoate  (periplasm)
   Genes: IHPHHPKO_01278

22. Glycerophosphodiester phosphodiesterase (Glycerophosphoglycerol) (GPDDA4pp), EC 3.1.4.46
   sn-glycero-3-phosphoglycerol(1-) + water → sn-glycerol 3-phosphate(2-) + glycerol + hydron  (periplasm)
   Genes: IHPHHPKO_03111

23. Lysophospholipase L1 (2-acylglycerophosphoglycerol, n-C16:0) (periplasm) (LPLIPAL1G160pp)
   1-hexadecanoyl-sn-glycero-3-phospho-(1'-sn-glycerol)(1-) + water → sn-glycero-3-phosphoglycerol(1-) + hydron + hexadecanoate  (periplasm)
   Genes: IHPHHPKO_01278

24. Phospholipase A2 (phosphatidylethanolamine, n-C16:0) (periplasm) (PLIPA2E160pp)
   water + 1,2-dihexadecanoyl-sn-glycero-3-phosphoethanolamine zwitterion → 1-hexadecanoyl-sn-glycero-3-phosphoethanolamine zwitterion + hydron + hexadecanoate  (periplasm)
   Genes: IHPHHPKO_00077

25. Lysophospholipase L1 (2-acylglycerophosphoethanolamine, n-C16:0) (periplasm) (LPLIPAL1E160pp)
   1-hexadecanoyl-sn-glycero-3-phosphoethanolamine zwitterion + water → glycerophosphatidylethanolamine + hydron + hexadecanoate  (periplasm)
   Genes: IHPHHPKO_01278

26. Glycerophosphodiester phosphodiesterase (Glycerophosphoethanolamine) (GPDDA2pp), EC 3.1.4.2, 3.1.4.46
   glycerophosphatidylethanolamine + water → ethanolaminium(1+) + sn-glycerol 3-phosphate(2-) + hydron  (periplasm)
   Genes: IHPHHPKO_03111

27. Lysophospholipase L1 (2-acylglycerophosphotidate, n-C18:0) (periplasm) (LPLIPAL1A180pp), EC 3.1.1.5
   1-stearoyl-sn-glycero-3-phosphate(2-) + water → sn-glycerol 3-phosphate(2-) + hydron + octadecanoate  (periplasm)
   Genes: IHPHHPKO_01278

28. Lysophospholipase L1 (2-acylglycerophosphoethanolamine, n-C14:0) (periplasm) (LPLIPAL1E140pp)
   1-myristoyl-sn-glycero-3-phosphoethanolamine zwitterion + water → glycerophosphatidylethanolamine + hydron + tetradecanoate  (periplasm)
   Genes: IHPHHPKO_01278

29. Lysophospholipase L1 (2-acylglycerophosphoglycerol, n-C14:0) (periplasm) (LPLIPAL1G140pp)
   1-tetradecanoyl-sn-glycero-3-phospho-(1'-sn-glycerol)(1-) + water → sn-glycero-3-phosphoglycerol(1-) + hydron + tetradecanoate  (periplasm)
   Genes: IHPHHPKO_01278

30. Lysophospholipase L2 (2-acylglycerophosphoethanolamine, n-C16:0) (LPLIPAL2E160), EC 3.1.1.5
   2-hexadecanoyl-sn-glycero-3-phosphoethanolamine zwitterion + water → glycerophosphatidylethanolamine + hydron + hexadecanoate  (cytosol)
   Genes: IHPHHPKO_00081

31. 2-acyl-glycerophospho-ethanolamine acyltransferase (n-C16:0) (2AGPEAT160), EC 2.3.1.40
   2-hexadecanoyl-sn-glycero-3-phosphoethanolamine zwitterion + ATP(4-) + hexadecanoate → adenosine 5'-monophosphate(2-) + 1,2-dihexadecanoyl-sn-glycero-3-phosphoethanolamine zwitterion + diphosphate(3-)  (cytosol)
   Genes: IHPHHPKO_03744

32. Phospholipase A2 (phosphatidate, n-C16:0) (periplasm) (PLIPA2A160pp), EC 3.1.1.4
   water + 1,2-dihexadecanoyl-sn-glycerol-3-phosphate(2-) → 1-palmitoyl-sn-glycerol 3-phosphate(2-) + hydron + hexadecanoate  (periplasm)
   Genes: IHPHHPKO_00077

33. Lysophospholipase L1 (2-acylglycerophosphotidate, n-C16:0) (periplasm) (LPLIPAL1A160pp), EC 3.1.1.5
   1-palmitoyl-sn-glycerol 3-phosphate(2-) + water → sn-glycerol 3-phosphate(2-) + hydron + hexadecanoate  (periplasm)
   Genes: IHPHHPKO_01278

34. Lysophospholipase L1 (2-acylglycerophosphotidate, n-C12:0) (periplasm) (LPLIPAL1A120pp), EC 3.1.1.5
   1-lauroyl-sn-glycerol 3-phosphate(2-) + water → dodecanoate + sn-glycerol 3-phosphate(2-) + hydron  (periplasm)
   Genes: IHPHHPKO_01278

35. Lysophospholipase L1 (2-acylglycerophosphoethanolamine, n-C12:0) (periplasm) (LPLIPAL1E120pp)
   PE(12:0/0:0) + water → dodecanoate + glycerophosphatidylethanolamine + hydron  (periplasm)
   Genes: IHPHHPKO_01278

36. Phospholipase A2 (phosphatidylethanolamine, n-C18:0) (periplasm) (PLIPA2E180pp)
   water + 1,2-distearoylphosphatidylethanolamine zwitterion → 1-stearoyl-sn-glycero-3-phosphoethanolamine + hydron + octadecanoate  (periplasm)
   Genes: IHPHHPKO_00077

37. Lysophospholipase L1 (2-acylglycerophosphoethanolamine, n-C18:0) (periplasm) (LPLIPAL1E180pp)
   1-stearoyl-sn-glycero-3-phosphoethanolamine + water → glycerophosphatidylethanolamine + hydron + octadecanoate  (periplasm)
   Genes: IHPHHPKO_01278

38. diacylglycerol kinase (n-C14:0) (DAGK140)
   1,2 ditetradecanoylglycerol + ATP(4-) → ADP(3-) + hydron + 1,2-dimyrsitoylphosphatidate(2-)  (cytosol)
   Genes: IHPHHPKO_00304

39. Phosphatidate phosphatase (n-C14:0) (PAPA140)
   water + 1,2-dimyrsitoylphosphatidate(2-) → 1,2 ditetradecanoylglycerol + hydrogenphosphate  (cytosol)
   Genes: IHPHHPKO_02156

Genes: IHPHHPKO_04345, IHPHHPKO_03111, IHPHHPKO_00081, IHPHHPKO_00077, IHPHHPKO_03744, IHPHHPKO_00935, IHPHHPKO_02156, IHPHHPKO_00175, IHPHHPKO_00202, IHPHHPKO_01278, IHPHHPKO_00304